Reactions with no subsystem in Niastella koreensis (part 1 of 2)
Subsystem of 354356.0 (lanl/friendlyNets), a genome-scale metabolic model of Niastella koreensis. It holds 282 reactions and 268 genes.

- 24 UDP-glucose + Palmitoyllipoteichoic acid (n=24), linked, unsubstituted <=> 24 UDP + Palmitoyllipoteichoic acid (n=24), linked, glucose substituted in the cytosol. palmitoyl-lipoteichoic acid synthesis (n=24), linked, glucose substituted (EC 2.4.1.52), encoded by WP_014223237.1 or WP_014223395.1.
- fa6 + ATP + CoA => AMP + fa6coa + PPi in the cytosol. FACOAL160(ISO) (EC 6.2.1.3), encoded by WP_014221957.1 or WP_014219021.1.
- Myristoyl-ACP + CoA <=> Myristoyl-CoA + ACP in the cytosol. [Acyl-carrier-protein] acetyltransferase, encoded by WP_165761328.1 or WP_014221232.1.
- Octodecanoyl-ACP + CoA + H+ <=> strcoa + ACP in the cytosol. stearyl-ACP:[acyl-carrier-protein] transferase (EC 2.3.1.3), encoded by WP_165761328.1 or WP_014221232.1.
- hexadecenoate + ATP + ACP => Hexadecenoyl-ACP + PPi + AMP + 2 H+ in the cytosol. acyl-[acyl-carrier-protein] synthetase  (n-C16:1) (EC 6.2.1.20), encoded by WP_014221785.1.
- ddca + ATP + ACP => PPi + AMP + H+ + Dodecanoyl-ACP in the cytosol. laurate-[acyl-carrier-protein] ligase (EC 6.2.1.20), encoded by WP_014221785.1.
- Glycerol-3-phosphate + Dodecanoyl-ACP => 1-dodecanoyl-sn-glycerol 3-phosphate + ACP in the cytosol. glycerol-3-phosphate acyltransferase (C12:0) (EC 2.3.1.15), encoded by WP_014221785.1.
- tetradecenoate + ATP + ACP => PPi + AMP + 2 H+ + Tetradecenoyl-ACP in the cytosol. acyl-[acyl-carrier-protein] synthetase  (n-C14:1) (EC 6.2.1.20), encoded by WP_014221785.1.
- Tetradecenoyl-ACP + 2 H+ + Glycerol-3-phosphate => 1-tetradec-7-enoyl-sn-glycerol 3-phosphate + ACP in the cytosol. glycerol-3-phosphate acyltransferase (C14:1) (EC 2.3.1.15), encoded by WP_014221785.1.
- 0.00280616 Spermidine + 0.0250106 core oligosaccharide lipid A + 0.00280616 Ca2+ + 0.00280616 Calomide + 0.00280616 Tetrahydrofolate + 0.00280616 Ubiquinone-8 + 0.00280616 Heme + 0.00280616 Fe2+ + 0.0250106 Peptidoglycan polymer (n subunits) + 0.00280616 Menaquinone 8 + 0.00280616 Riboflavin + 0.00280616 NAD + 0.00280616 Siroheme + 40.1102 ATP + 0.219088 L-Glutamate + 0.0908319 UTP + 0.00280616 FMN + 0.00280616 CoA + 0.0311453 phosphatidylethanolamine dioctadecanoyl + 0.0311453 Phosphatidylglycerol dioctadecanoyl + 0.00280616 Sulfate + 0.427934 L-Alanine + DNA replication + 0.00280616 Mn2+ + 0.00280616 Zn2+ + 0.211073 L-Threonine + 0.00280616 10-Formyltetrahydrofolate + 0.00280616 Pyridoxal phosphate + 0.00280616 BIOT + 0.00280616 ACP + 0.246697 L-Arginine + 0.00280616 S-Adenosyl-L-methionine + 0.0157642 TTP + Protein biosynthesis + 0.135407 GTP + 0.375389 L-Leucine + 0.00280616 GSH + 0.00280616 Co2+ + 0.00280616 Cu2+ + 0.200831 L-Aspartate + 0.184355 L-Proline + 0.0841036 CTP + 0.00280616 2-Demethylmenaquinone 8 + 0.241799 L-Isoleucine + 0.219088 L-Glutamine + 0.00280616 NADP + 0.00280616 5-Methyltetrahydrofolate + 0.50987 Glycine + 0.154519 L-Phenylalanine + RNA transcription + 0.00280616 Putrescine + 0.0311453 Stearoylcardiolipin (B. subtilis) + 0.0162769 dCTP + 0.200831 L-Asparagine + 0.127801 L-Methionine + 0.00280616 UDP-N-acetylglucosamine + 0.0157642 dATP + 0.00280616 Cl- + 0.352233 L-Valine + 0.0250106 Bactoprenyl diphosphate + 0.120677 L-Tyrosine + 0.0472019 L-Tryptophan + 0.0162769 dGTP + 0.00280616 fe3 + 0.0761465 L-Cysteine + 0.00280616 TPP + 0.0792636 L-Histidine + 35.5403 H2O + 0.00280616 FAD + 0.179456 L-Serine + 0.00280616 K+ + 0.285438 L-Lysine + 0.00280616 Mg => Biomass + 0.00280616 apo-ACP + 40 ADP + 40 H+ + 0.4846 PPi + 39.9972 Phosphate + 0.00280616 Dimethylbenzimidazole + 0.0250106 Peptidoglycan polymer (n-1 subunits) + 0.00280616 Cobinamide in the cytosol. biomass, no gene assigned.
- Prenol-45n teichoic acid-glucose substituted + Peptidoglycan polymer (n-1 subunits) <=> glycerol teichoic acid (n=45), linked, glucose substituted + H+ + Undecaprenylphosphate in the cytosol. Teichoic acid (glucose substituted) export (EC 3.6.3.40), encoded by WP_014222884.1 or WP_014221712.1.
- Prenol-45n teichoic acid + Peptidoglycan polymer (n-1 subunits) <=> glycerol teichoic acid (n=45), linked, unsubstituted + H+ + Undecaprenylphosphate in the cytosol. Teichoic acid (unsubstituted) export (EC 3.6.3.40), encoded by WP_014222884.1 or WP_014221712.1.
- Prenol-45n teichoic acid-alanine substituted + Peptidoglycan polymer (n-1 subunits) <=> glycerol teichoic acid (n=45), linked, D-ala substituted + H+ + Undecaprenylphosphate in the cytosol. Teichoic acid (D-alanine substituted) export (EC 3.6.3.40), encoded by WP_014222884.1 or WP_014221712.1.
- Undecaprenyl-diphospho-N-acetylmuramoyl--N-acetylglucosamine-L-ala-D-glu-meso-2-6-diaminopimeloyl-D-ala-D-ala + Peptidoglycan polymer (n-1 subunits) <=> Bactoprenyl diphosphate + Peptidoglycan polymer (n subunits) in the cytosol. Peptidoglycan subunit synthesis, encoded by WP_014216683.1 or WP_014222507.1.
- => DNA replication in the cytosol. DNA replication, encoded by (WP_014217896.1 and WP_014216318.1 and (WP_014217869.1 or WP_014220082.1 or WP_014221199.1 or WP_014221931.1) and WP_014217317.1 and WP_242675470.1 and WP_014221899.1 and WP_207622439.1 and WP_014219172.1 and WP_014217195.1 and WP_014218330.1 and WP_242675481.1 and WP_014222493.1 and WP_041348201.1 and WP_014221943.1 and WP_014221667.1) or WP_041348532.1 or WP_014220963.1.
- Diisohexadecanoylphosphatidylglycerophosphate + H2O => Diisohexadecanoylphosphatidylglycerol + Phosphate + H+ in the cytosol. isohexadecanoyl-Phosphatidylglycerophosphate phosphohydrolase (EC 3.1.3.27), encoded by WP_014217576.1.
- 2 Diisohexadecanoylphosphatidylglycerol <=> Isohexadecanoylcardiolipin (B. subtilis) + Glycerol in the cytosol. isohexadecanoyl-cardiolipin synthase, encoded by WP_081195886.1 or WP_165761260.1 or WP_207622388.1.
- 2 Phosphatidylglycerol dioctadecanoyl <=> Glycerol + Stearoylcardiolipin (B. subtilis) in the cytosol. stearoyl-cardiolipin synthase, encoded by WP_081195886.1 or WP_165761260.1 or WP_207622388.1.
- 2 Diisoheptadecanoylphosphatidylglycerol <=> Isoheptadecanoylcardiolipin (B. subtilis) + Glycerol in the cytosol. isoheptadecanoyl-cardiolipin synthase, encoded by WP_081195886.1 or WP_165761260.1 or WP_207622388.1.
- 2 Dianteisoheptadecanoylphosphatidylglycerol <=> Anteisoheptadecanoylcardiolipin (B. subtilis) + Glycerol in the cytosol. anteisoheptadecanoyl-cardiolipin synthase, encoded by WP_081195886.1 or WP_165761260.1 or WP_207622388.1.
- 2 Phosphatidylglycerol ditetradecanoyl <=> Myristoylcardiolipin (B. subtilis) + Glycerol in the cytosol. myristoyl-cardiolipin synthase, encoded by WP_081195886.1 or WP_165761260.1 or WP_207622388.1.
- 2 Diisopentadecanoylphosphatidylglycerol <=> Isopentadecanoylcardiolipin (B. subtilis) + Glycerol in the cytosol. isopentadecanoyl-cardiolipin synthase, encoded by WP_081195886.1 or WP_165761260.1 or WP_207622388.1.
- 2 Phosphatidylglycerol dihexadecanoyl <=> Palmitoylcardiolipin (B. subtilis) + Glycerol in the cytosol. palmitoyl-cardiolipin synthase, encoded by WP_081195886.1 or WP_165761260.1 or WP_207622388.1.
- 2 Diisotetradecanoylphosphatidylglycerol <=> Isotetradecanoylcardiolipin (B. subtilis) + Glycerol in the cytosol. isotetradecanoyl-cardiolipin synthase, encoded by WP_081195886.1 or WP_165761260.1 or WP_207622388.1.
- 2 Dianteisopentadecanoylphosphatidylglycerol <=> Anteisopentadecanoylcardiolipin (B. subtilis) + Glycerol in the cytosol. anteisopentadecanoyl-cardiolipin synthase, encoded by WP_081195886.1 or WP_165761260.1 or WP_207622388.1.
- gly-asp-L + H2O <=> Glycine + L-Aspartate in the cytosol. aminopeptidase (EC 3.4.13.18), encoded by WP_014219439.1 or WP_014219439.1 or WP_207622356.1 or WP_014221696.1 or WP_014216357.1 or WP_014220830.1.
- Gly-Phe + H2O <=> L-Phenylalanine + Glycine in the cytosol. Gly-Phe aminopeptidase (EC 3.4.11.2), encoded by WP_014219439.1 or WP_014219439.1 or WP_207622356.1 or WP_014221696.1 or WP_014216357.1 or WP_014220830.1.
- L-alanylglycine + H2O <=> Glycine + L-Alanine in the cytosol. aminopeptidase (EC 3.4.13.18), encoded by WP_014219439.1 or WP_014219439.1 or WP_207622356.1 or WP_014221696.1 or WP_014216357.1 or WP_014220830.1.
- Gly-Tyr + H2O <=> L-Tyrosine + Glycine in the cytosol. Gly-Try aminopeptidase (EC 3.4.11.2), encoded by WP_014219439.1 or WP_014219439.1 or WP_207622356.1 or WP_014221696.1 or WP_014216357.1 or WP_014220830.1.
- Gly-Gln + H2O <=> Glycine + L-Glutamine in the cytosol. aminopeptidase (EC 3.4.13.18), encoded by WP_014219439.1 or WP_014219439.1 or WP_207622356.1 or WP_014221696.1 or WP_014216357.1 or WP_014220830.1.
- Gly-Cys + H2O <=> Glycine + L-Cysteine in the cytosol. Gly-Cys aminopeptidase (EC 3.4.11.2), encoded by WP_014219439.1 or WP_014219439.1 or WP_207622356.1 or WP_014221696.1 or WP_014216357.1 or WP_014220830.1.
- gly-glu-L + H2O <=> L-Glutamate + Glycine in the cytosol. methionyl aminopeptidase, encoded by WP_014219439.1 or WP_014219439.1 or WP_207622356.1 or WP_014221696.1 or WP_014216357.1 or WP_014220830.1.
- 10-Formyltetrahydrofolate + ATP + L-Glutamate => 10-Formyl-THF-L-glutamate + ADP + Phosphate + H+ in the cytosol. 10-Formyltetrahydrofolate:L-glutamate ligase (ADP-forming) (EC 6.3.2.12, 6.3.2.17), encoded by WP_014218356.1 and WP_014218356.1.
- ala-L-glu-L + H2O <=> L-Glutamate + L-Alanine in the cytosol. methionyl aminopeptidase, encoded by WP_014219439.1 or WP_014219439.1 or WP_207622356.1 or WP_014221696.1 or WP_014216357.1 or WP_014220830.1.
- L-Glutamate + H+ + L-3-Cyanoalanine => gamma-Glutamyl-3-aminopropiononitrile + H2O + CO2 in the cytosol. gamma-glutamyltranspeptidase family protein (EC 2.3.2.2), encoded by WP_014216717.1 or WP_014220134.1.
- ala-L-Thr-L + H2O <=> L-Threonine + L-Alanine in the cytosol. methionyl aminopeptidase, encoded by WP_014219439.1 or WP_014219439.1 or WP_207622356.1 or WP_014221696.1 or WP_014216357.1 or WP_014220830.1.
- Ala-Gln + H2O <=> L-Alanine + L-Glutamine in the cytosol. aminopeptidase (EC 3.4.13.18), encoded by WP_014219439.1 or WP_014219439.1 or WP_207622356.1 or WP_014221696.1 or WP_014216357.1 or WP_014220830.1.
- ala-L-asp-L + H2O <=> L-Alanine + L-Aspartate in the cytosol. aminopeptidase (EC 3.4.13.18), encoded by WP_014219439.1 or WP_014219439.1 or WP_207622356.1 or WP_014221696.1 or WP_014216357.1 or WP_014220830.1.
- Ala-His + H2O <=> L-Alanine + L-Histidine in the cytosol. aminopeptidase (EC 3.4.13.18), encoded by WP_014219439.1 or WP_014219439.1 or WP_207622356.1 or WP_014221696.1 or WP_014216357.1 or WP_014220830.1.
- met-L-ala-L + H2O + H+ <=> L-Alanine + L-Methionine in the cytosol. methionyl aminopeptidase, encoded by WP_014219439.1 or WP_014219439.1 or WP_207622356.1 or WP_014221696.1 or WP_014216357.1 or WP_014220830.1.
- ATP + L-Alanine + UDP-MurNAc => H2O + ADP + Phosphate + UDP-N-acetylmuramoyl-L-alanine in the cytosol. UDP-N-acetylmuramate-alanine ligase, no gene assigned.
- H2O + L-Methionine + trdox <=> L-Methionine (R)-S-oxide + trdrd in the cytosol. L-methionine:thioredoxin-disulfide S-oxidoreductase [L-methionine (R)-S-oxide-forming] (EC 1.8.4.14), encoded by WP_014222474.1.
- H2S2O3 + trdrd + O-Acetyl-L-serine => Acetate + Sulfite + trdox + H+ + L-Cysteine in the cytosol. O3-acetyl-L-serine:thiosulfate 2-amino-2-carboxyethyltransferase (reducing, L-cysteine-forming) (EC 2.5.1.47, 2.5.1.49), encoded by WP_014217237.1 or WP_014223111.1 or WP_014218594.1.
- Peptide-L-methionine + H2O + trdox <=> Peptide-L-methionine (R)-S-oxide + trdrd in the cytosol. peptide-methionine:thioredoxin-disulfide S-oxidoreductase (EC 1.8.4.12), encoded by WP_242675502.1 or WP_014222207.1.
- APS + trdrd => AMP + H+ + Sulfite + trdox in the cytosol. AMP,sulfite:thioredoxin-disulfide oxidoreductase(adenosine-5'-phosphosulfate-forming) (EC 1.8.4.10), encoded by WP_014223107.1.
- H2O2 + trdrd => 2 H2O + trdox in the cytosol. hydrogen peroxide reductase (thioredoxin) (EC 1.11.1.-), encoded by WP_014221916.1.
- Gly-Met + H2O <=> Glycine + L-Methionine in the cytosol. aminopeptidase (EC 3.4.13.18), encoded by WP_014219439.1 or WP_014219439.1 or WP_207622356.1 or WP_014221696.1 or WP_014216357.1 or WP_014220830.1.
- Gly-Leu + H2O <=> Glycine + L-Leucine in the cytosol. Gly-Leu aminopeptidase (EC 3.4.11.2), encoded by WP_014219439.1 or WP_014219439.1 or WP_207622356.1 or WP_014221696.1 or WP_014216357.1 or WP_014220830.1.
- gly-asn-L + H2O <=> Glycine + L-Asparagine in the cytosol. methionyl aminopeptidase, encoded by WP_014219439.1 or WP_014219439.1 or WP_207622356.1 or WP_014221696.1 or WP_014216357.1 or WP_014220830.1.
- GTP + Sulfate + H2O + ATP => GDP + APS + Phosphate + PPi + H+ in the cytosol. Sulfate adenyltransferase, encoded by WP_014223109.1 and WP_014223108.1.
- 1-tetradecanoyl-sn-glycerol 3-phosphate + H+ + Myristoyl-ACP => 1,2-ditetradecanoyl-sn-glycerol 3-phosphate + ACP in the cytosol. 1-tetradecanoyl-sn-glycerol 3-phosphate O-acyltransferase (n-C14:0) (EC 2.3.1.51), encoded by WP_014219173.1 or WP_014217514.1.
- CTP + 1,2-ditetradecanoyl-sn-glycerol 3-phosphate => PPi + H+ + CDP-1,2-ditetradecanoylglycerol in the cytosol. CDP-diacylglycerol synthetase (n-C14:0) (EC 2.7.7.41), encoded by WP_014218560.1 or WP_014222753.1.
- CDP-1,2-ditetradecanoylglycerol + L-Serine => phosphatidylserine ditetradecanoyl + CMP + 2 H+ in the cytosol. Phosphatidylserine syntase (n-C14:0) (EC 2.7.8.8), encoded by WP_014221615.1.
- 2 H+ + phosphatidylserine ditetradecanoyl => phosphatidylethanolamine ditetradecanoyl + CO2 in the cytosol. Phosphatidylserine decarboxylase (n-C14:0) (EC 4.1.1.65), encoded by WP_014222755.1.
- 1,2-diisohexadecanoyl-sn-glycerol 3-phosphate + CTP => PPi + H+ + CDP-1,2-diisohexadecanoylglycerol in the cytosol. isohexadecanoyl-phosphatidate cytidylyltransferase (EC 2.7.7.41), encoded by WP_014218560.1 or WP_014222753.1.
- CDP-1,2-diisohexadecanoylglycerol + L-Serine => Diisohexadecanoylphosphatidylserine + CMP + 2 H+ in the cytosol. isohexadecanoyl-CDPdiacylglycerol-serine O-phosphatidyltransferase (EC 2.7.8.8), encoded by WP_014221615.1.
- 2 H+ + Diisohexadecanoylphosphatidylserine => Diisohexadecanoylphosphatidylethanolamine + CO2 in the cytosol. isohexadecanoyl-phosphatidylserine decarboxylase (EC 4.1.1.65), encoded by WP_014222755.1.
- LACT + H2O <=> Galactose + D-Glucose in the cytosol. Lactose galactohydrolase (EC 3.2.1.108, 3.2.1.23), encoded by WP_014218642.1 or WP_014220311.1 or WP_014223403.1 or WP_014219462.1 or WP_014218347.1 or WP_014217537.1 or WP_014219060.1 or WP_014219769.1 or WP_014221522.1 or WP_014218639.1 or WP_014218627.1 or WP_014219826.1 or WP_014219829.1 or WP_207622458.1 or WP_014219853.1 or WP_041348883.1 or WP_081195970.1 or WP_014223427.1 or WP_041346934.1 or WP_107685573.1 or WP_014221145.1.
- Maltopentaose + H2O <=> Maltotetraose + D-Glucose in the cytosol. Maltodextrin glucosidase (maltopentaose), encoded by WP_014219948.1 or WP_014218668.1 or WP_014221535.1 or WP_014218680.1 or WP_014222550.1.
- H2O + Maltohexaose <=> D-Glucose + Maltopentaose in the cytosol. Maltodextrin glucosidase (maltohexaose), encoded by WP_014219948.1 or WP_014218668.1 or WP_014221535.1 or WP_014218680.1 or WP_014222550.1.
- H2O + Maltotetraose <=> D-Glucose + Amylotriose in the cytosol. Maltodextrin glucosidase (maltotetraose), encoded by WP_014219902.1.
- D-Glucose <=> D-Fructose in the cytosol. D-glucose aldose-ketose-isomerase (EC 5.3.1.5), encoded by WP_014217259.1.
- Maltoheptaose + H2O <=> D-Glucose + Maltohexaose in the cytosol. Maltodextrin glucosidase (maltoheptaose), encoded by WP_014219902.1.
- Maltose + Maltohexaose <=> D-Glucose + Maltoheptaose in the cytosol. Amylomaltase (maltohexaose) (EC 2.4.1.25), encoded by WP_014218816.1.
- Phosphate + Maltohexaose <=> Glucose-1-phosphate + Maltopentaose in the cytosol. Maltodextrin phosphorylase (maltohexaose), encoded by WP_014220536.1 or WP_014218166.1.
- Phosphate + Maltopentaose <=> Glucose-1-phosphate + Maltotetraose in the cytosol. Maltodextrin phosphorylase (maltopentaose), encoded by WP_014220536.1 or WP_014218166.1.
- Phosphate + Glycogen <=> Glucose-1-phosphate + glycogen(n-1) in the cytosol. 1,4-alpha-glucan-branching enzyme, encoded by WP_014220536.1 or WP_014218166.1.
- glycogen(n-1) + ADPglucose <=> Glycogen + ADP in the cytosol. glycogen synthase (ADPGlc) (EC 2.4.1.21), encoded by WP_014218419.1.
- S-Adenosyl-L-methionine + Tetrahydropteroyltri-L-glutamate => S-Adenosyl-homocysteine + 5-Methyltetrahydropteroyltri-L-glutamate + H+ in the cytosol. Methyltransferase (EC 2.1.1.-), encoded by WP_041349436.1 or WP_014218181.1.
- trans-Aconitate + S-Adenosyl-L-methionine <=> (E)-3-(Methoxycarbonyl)pent-2-enedioate + S-Adenosyl-homocysteine in the cytosol. S-adenosyl-L-methionine:(E)-prop-1-ene-1,2,3-tricarboxylate 2'-O-methyltransferase (EC 2.1.1.144), encoded by WP_014222027.1.
- 1,2-ditetradec-7-enoyl-sn-glycerol 3-phosphate + CTP => CDP-1,2-ditetradec-7-enoylglycerol + PPi + H+ in the cytosol. CDP-diacylglycerol synthetase (n-C14:1) (EC 2.7.7.41), encoded by WP_014218560.1 or WP_014222753.1.
- L-Serine + CDP-1,2-ditetradec-7-enoylglycerol => CMP + 2 H+ + phosphatidylserine ditetradec-7-enoyl in the cytosol. Phosphatidylserine syntase (n-C14:1) (EC 2.7.8.8), encoded by WP_014221615.1.
- phosphatidylserine ditetradec-7-enoyl + 2 H+ => phosphatidylethanolamine ditetradec-7-enoyl + CO2 in the cytosol. Phosphatidylserine decarboxylase (n-C14:1) (EC 4.1.1.65), encoded by WP_014222755.1.
- 6-methyl-trans-oct-2-enoyl-ACP + NADH + H+ => 6-methyl-octanoyl-ACP + NAD in the cytosol. 6-methyl-trans-oct-2-enoyl-ACP:NAD+ oxidoreductase (A-specific) (EC 1.3.1.0), encoded by WP_014221626.1.
- Glycerophosphoglycerol + H2O => Glycerol-3-phosphate + H+ + Glycerol in the cytosol. Glycerophosphodiester phosphodiesterase (Glycerophosphoglycerol) (EC 3.1.4.46), encoded by WP_014219726.1 or WP_014223258.1 or WP_014220730.1 or WP_014217019.1.
- Glycerophosphoserine + H2O <=> L-Serine + H+ + Glycerol-3-phosphate in the cytosol. Glycerophosphodiester phosphodiesterase (Glycerophosphoserine) (EC 3.1.4.46), encoded by WP_014219726.1 or WP_014223258.1 or WP_014220730.1 or WP_014217019.1.
- CDP-1,2-diisotetradecanoylglycerol + L-Serine => Diisotetradecanoylphosphatidylserine + CMP + 2 H+ in the cytosol. isotetradecanoyl-CDPdiacylglycerol-serine O-phosphatidyltransferase (EC 2.7.8.8), encoded by WP_014221615.1.
- 2 H+ + Diisotetradecanoylphosphatidylserine => Diisotetradecanoylphosphatidylethanolamine + CO2 in the cytosol. isotetradecanoyl-phosphatidylserine decarboxylase (EC 4.1.1.65), encoded by WP_014222755.1.
- Homocysteine + L-Serine <=> Cystathionine + H2O in the cytosol. L-Serine hydro-lyase (adding homocysteine) (EC 4.2.1.22), encoded by WP_081195989.1.
- CDP-1,2-dihexadec-9-enoylglycerol + L-Serine => phosphatidylserine dihexadec-9-enoyl + CMP + 2 H+ in the cytosol. Phosphatidylserine syntase (n-C16:1) (EC 2.7.8.8), encoded by WP_014221615.1.
- 2 H+ + phosphatidylserine dihexadec-9-enoyl => phosphatidylethanolamine dihexadec-9enoyl + CO2 in the cytosol. Phosphatidylserine decarboxylase (n-C16:1) (EC 4.1.1.65), encoded by WP_014222755.1.
- CDP-1,2-dianteisopentadecanoylglycerol + L-Serine => Dianteisopentadecanoylphosphatidylserine + CMP + 2 H+ in the cytosol. anteisopentadecanoyl-CDPdiacylglycerol-serine O-phosphatidyltransferase (EC 2.7.8.8), encoded by WP_014221615.1.
- 2 H+ + Dianteisopentadecanoylphosphatidylserine => Dianteisopentadecanoylphosphatidylethanolamine + CO2 in the cytosol. anteisopentadecanoyl-phosphatidylserine decarboxylase (EC 4.1.1.65), encoded by WP_014222755.1.
- CDP-1,2-dianteisoheptadecanoylglycerol + L-Serine => Dianteisoheptadecanoylphosphatidylserine + CMP + 2 H+ in the cytosol. anteisoheptadecanoyl-CDPdiacylglycerol-serine O-phosphatidyltransferase (EC 2.7.8.8), encoded by WP_014221615.1.
- 2 H+ + Dianteisoheptadecanoylphosphatidylserine => Dianteisoheptadecanoylphosphatidylethanolamine + CO2 in the cytosol. anteisoheptadecanoyl-phosphatidylserine decarboxylase (EC 4.1.1.65), encoded by WP_014222755.1.
- L-Serine + CDP-1,2-dioctadecanoylglycerol => CMP + 2 H+ + phosphatidylserine dioctadecanoyl in the cytosol. Phosphatidylserine syntase (n-C18:0) (EC 2.7.8.8), encoded by WP_014221615.1.
- phosphatidylserine dioctadecanoyl + 2 H+ => phosphatidylethanolamine dioctadecanoyl + CO2 in the cytosol. Phosphatidylserine decarboxylase (n-C18:0) (EC 4.1.1.65), encoded by WP_014222755.1.
- L-Serine + CDP-1,2-didodecanoylglycerol => CMP + 2 H+ + phosphatidylserine didodecanoyl in the cytosol. Phosphatidylserine syntase (n-C12:0) (EC 2.7.8.8), encoded by WP_014221615.1.
- phosphatidylserine didodecanoyl + 2 H+ => phosphatidylethanolamine didodecanoyl + CO2 in the cytosol. Phosphatidylserine decarboxylase (n-C12:0) (EC 4.1.1.65), encoded by WP_014222755.1.
- CDP-1,2-diisopentadecanoylglycerol + L-Serine => CMP + 2 H+ + Diisopentadecanoylphosphatidylserine in the cytosol. isopentadecanoyl-CDPdiacylglycerol-serine O-phosphatidyltransferase (EC 2.7.8.8), encoded by WP_014221615.1.
- Diisopentadecanoylphosphatidylserine + 2 H+ => Diisopentadecanoylphosphatidylethanolamine + CO2 in the cytosol. isopentadecanoyl-phosphatidylserine decarboxylase (EC 4.1.1.65), encoded by WP_014222755.1.
- CDP-1,2-diisoheptadecanoylglycerol + L-Serine => Diisoheptadecanoylphosphatidylserine + CMP + 2 H+ in the cytosol. isoheptadecanoyl-CDPdiacylglycerol-serine O-phosphatidyltransferase (EC 2.7.8.8), encoded by WP_014221615.1.
- 2 H+ + Diisoheptadecanoylphosphatidylserine => Diisoheptadecanoylphosphatidylethanolamine + CO2 in the cytosol. isoheptadecanoyl-phosphatidylserine decarboxylase (EC 4.1.1.65), encoded by WP_014222755.1.
- L-Serine + CDP-1,2-dioctadec-11-enoylglycerol => phosphatidylserine dioctadec-11-enoyl + CMP + 2 H+ in the cytosol. Phosphatidylserine syntase (n-C18:1) (EC 2.7.8.8), encoded by WP_014221615.1.
- 2 H+ + phosphatidylserine dioctadec-11-enoyl => phosphatidylethanolamine dioctadec-11-enoyl + CO2 in the cytosol. Phosphatidylserine decarboxylase (n-C18:1) (EC 4.1.1.65), encoded by WP_014222755.1.
- L-Serine + CDP-1,2-dihexadecanoylglycerol => CMP + 2 H+ + phosphatidylserine dihexadecanoyl in the cytosol. Phosphatidylserine syntase (n-C16:0) (EC 2.7.8.8), encoded by WP_014221615.1.
- phosphatidylserine dihexadecanoyl + 2 H+ => CO2 + phosphatidylethanolamine dihexadecanoyl in the cytosol. Phosphatidylserine decarboxylase (n-C16:0) (EC 4.1.1.65), encoded by WP_014222755.1.
- applipoprotein + phosphatidylethanolamine dihexadecanoyl <=> Lipoprotein + 2-Acyl-sn-glycero-3-phosphoethanolamine (n-C16:0) + H+ in the cytosol. apolipoprotein N-acyltransferase (phosphatidylethanolamine, periplasm), encoded by WP_041346433.1 or WP_041346433.1.
- Phosphatidylglycerol dihexadecanoyl + applipoprotein <=> 2-Acyl-sn-glycero-3-phosphoglycerol hexadecanoyl + H+ + Lipoprotein in the cytosol. apolipoprotein N-acyltransferase (phosphatidylglycerol, periplasm), encoded by WP_041346433.1 or WP_041346433.1.
- Palmitoyl-ACP + 2 H+ + Glycerol-3-phosphate => 1-hexadecanoyl-sn-glycerol 3-phosphate + ACP in the cytosol. glycerol-3-phosphate acyltransferase (C16:0) (EC 2.3.1.15), encoded by WP_014221785.1.
- Glycerol-3-phosphate + CDP-1,2-dioctadecanoylglycerol => CMP + Phosphatidylglycerophosphate dioctadecanoyl in the cytosol. Phosphatidylglycerol synthase (n-C18:0) (EC 2.7.8.5), no gene assigned.
- Phosphatidylglycerophosphate dioctadecanoyl + H2O => Phosphate + H+ + Phosphatidylglycerol dioctadecanoyl in the cytosol. phosphatidylglycerol phosphate phosphatase (n-C18:0) (EC 3.1.3.27), encoded by WP_014217576.1.
- D-O-Phosphoserine + H2O => D-Serine + Phosphate in the cytosol. D-O-Phosphoserine phosphohydrolase (EC 3.1.3.3), encoded by WP_014219248.1.
- 12-methyl-trans-tetra-dec-2-enoyl-ACP + NADH + H+ => 12-methyl-tetra-decanoyl-ACP + NAD in the cytosol. 12-methyl-trans-tetra-dec-2-enoyl-ACP:NAD+ oxidoreductase (A-specific) (EC 1.3.1.0), encoded by WP_014221626.1.
- 13-methyl-3-oxo-tetra-decanoyl-ACP + NADPH + H+ <=> 13-methyl-3-hydroxy-tetra-decanoyl-ACP + NADP in the cytosol. 13-methyl-3-oxo-tetra-decanoyl-ACP:NADP+ oxidoreductase (EC 1.1.1.0), encoded by WP_014218002.1 or WP_014217739.1.
- Selenomethionine + H2O + ATP => Se-Adenosylselenomethionine + Phosphate + PPi + H+ in the cytosol. ATP:L-selenomethione S-adenosyltransferase (EC 2.5.1.6), encoded by WP_014217811.1.
- O2 + L-Malate => H2O2 + Oxaloacetate in the cytosol. (S)-Malate:oxygen oxidoreductase (EC 1.1.3.3), encoded by WP_014218098.1.
- 8-methyl-3-oxo-nonanoyl-ACP + NADPH + H+ <=> 8-methyl-3-hydroxy-nonanoyl-ACP + NADP in the cytosol. 8-methyl-3-oxo-nonanoyl-ACP:NADP+ oxidoreductase (EC 1.1.1.0), encoded by WP_014218002.1 or WP_014217739.1.
- TTP + NAD => dTDP + NADP + H+ in the cytosol. NAD kinase (dTTP) (EC 2.7.1.23), encoded by WP_014222725.1.
- 24 UDP-N-acetylglucosamine + Palmitoyllipoteichoic acid (n=24), linked, unsubstituted <=> Palmitoyllipoteichoic acid (n=24), linked, N-acetyl-D-glucosamine + 24 UDP in the cytosol. palmitoyl-lipoteichoic acid synthesis (n=24), linked, N-acetylglucosamine substituted (EC 2.7.8.-), encoded by WP_014221849.1.
- gly-pro-L + H2O => Glycine + L-Proline in the cytosol. methionyl aminopeptidase, encoded by WP_014219439.1 or WP_014219439.1 or WP_207622356.1 or WP_014221696.1 or WP_014216357.1 or WP_014220830.1.
- Phosphatidylglycerophosphate dihexadec-9-enoyl + H2O => Phosphatidylglycerol dihexadec-9-enoyl + Phosphate + H+ in the cytosol. phosphatidylglycerol phosphate phosphatase (n-C16:1) (EC 3.1.3.27), encoded by WP_014217576.1.
- fa4 + ATP + CoA => fa4coa + PPi + AMP in the cytosol. FACOAL150(anteiso) (EC 6.2.1.3), encoded by WP_014221957.1 or WP_014219021.1.
- 1,2-diisotetradecanoyl-sn-glycerol 3-phosphate + CTP => PPi + H+ + CDP-1,2-diisotetradecanoylglycerol in the cytosol. isotetradecanoyl-phosphatidate cytidylyltransferase (EC 2.7.7.41), encoded by WP_014218560.1 or WP_014222753.1.
- L-Lactate + Ubiquinone-8 => Pyruvate + Ubiquinol-8 in the cytosol. lactate oxidation (EC 1.1.2.3), encoded by WP_014217957.1.
- UTP + Pyruvate => UDP + Phosphoenolpyruvate + H+ in the cytosol. UTP:pyruvate 2-O-phosphotransferase (EC 2.7.1.40), encoded by WP_014217273.1.
- Reducedferredoxin + CO2 + Acetyl-CoA + H+ <=> Oxidizedferredoxin + CoA + Pyruvate in the cytosol. pyruvate ferredoxin oxidoreductase (EC 1.2.7.1), encoded by WP_014217544.1 or WP_014220057.1.
- Pyruvate + CTP => Phosphoenolpyruvate + H+ + CDP in the cytosol. CTP:pyruvate 2-O-phosphotransferase (EC 2.7.1.40), encoded by WP_014217273.1.
- Anteisopentadecanoyllipoteichoic acid (n=24), linked, unsubstituted + 24 UDP-N-acetylglucosamine <=> Anteisopentadecanoyllipoteichoic acid (n=24), linked, N-acetyl-D-glucosamine + 24 UDP in the cytosol. anteisopentadecanoyl-lipoteichoic acid synthesis (n=24), linked, N-acetylglucosamine substituted (EC 2.7.8.-), encoded by WP_014221849.1.
- 8-methyl-trans-dec-2-enoyl-ACP + NADH + H+ => 8-methyl-decanoyl-ACP + NAD in the cytosol. 8-methyl-trans-dec-2-enoyl-ACP:NAD+ oxidoreductase (A-specific) (EC 1.3.1.0), encoded by WP_014221626.1.
- 14-methyl-trans-pentadec-2-enoyl-ACP + NADH + H+ => 14-methyl-pentadecanoyl-ACP + NAD in the cytosol. 14-methyl-trans-pentadec-2-enoyl-ACP:NAD+ oxidoreductase (A-specific) (EC 1.3.1.0), encoded by WP_014221626.1.
- 4-methyl-3-oxo-pentanoyl-ACP + NADPH + H+ <=> 4-methyl-3-hydroxy-pentanoyl-ACP + NADP in the cytosol. 4-methyl-3-oxo-pentanoyl-ACP:NADP+ oxidoreductase (EC 1.1.1.0), encoded by WP_014218002.1 or WP_014217739.1.
- 13-methyl-trans-tetra-dec-2-enoyl-ACP + NADH + H+ => 13-methyl-tetra-decanoyl-ACP + NAD in the cytosol. 13-methyl-trans-tetra-dec-2-enoyl-ACP:NAD+ oxidoreductase (A-specific) (EC 1.3.1.0), encoded by WP_014221626.1.
- 10-methyl-3-oxo-undecanoyl-ACP + NADPH + H+ <=> 10-methyl-3-hydroxy-undecanoyl-ACP + NADP in the cytosol. 10-methyl-3-oxo-undecanoyl-ACP:NADP+ oxidoreductase (EC 1.1.1.0), encoded by WP_014218002.1 or WP_014217739.1.
- 5-methyl-3-oxo-hexanoyl-ACP + NADPH + H+ <=> NADP + 5-methyl-3-hydroxy-hexanoyl-ACP in the cytosol. 5-methyl-3-oxo-hexanoyl-ACP:NADP+ oxidoreductase (EC 1.1.1.0), encoded by WP_014218002.1 or WP_014217739.1.
- 5-methyl-3-hydroxy-hexanoyl-ACP <=> 5-methyl-trans-hex-2-enoyl-ACP + H2O in the cytosol. 5-methyl-3-hydroxy-hexanoyl-ACP hydro-lyase (EC 4.2.1.0), encoded by WP_014223092.1.
- NADH + H+ + 5-methyl-trans-hex-2-enoyl-ACP => 5-methyl-hexanoyl-ACP + NAD in the cytosol. 5-methyl-trans-hex-2-enoyl-ACP:NAD+ oxidoreductase (A-specific) (EC 1.3.1.0), encoded by WP_014221626.1.
- Inositol 1-phosphate <=> D-glucose-6-phosphate in the cytosol. myo-Inositol-1-phosphate synthase, encoded by WP_014217577.1.
- D-glucose-6-phosphate <=> D-fructose-6-phosphate in the cytosol. D-glucose-6-phosphate aldose-ketose-isomerase (EC 5.3.1.9), encoded by WP_014217441.1.
- D-mannose-6-phosphate <=> D-fructose-6-phosphate in the cytosol. D-mannose-6-phosphate aldose-ketose-isomerase (EC 5.3.1.8), encoded by WP_014216731.1.
- 10-methyl-trans-undec-2-enoyl-ACP + NADH + H+ => 10-methyl-undecanoyl-ACP + NAD in the cytosol. 10-methyl-trans-undec-2-enoyl-ACP:NAD+ oxidoreductase (A-specific) (EC 1.3.1.0), encoded by WP_014221626.1.
- 6-methyl-trans-hept-2-enoyl-ACP + NADH + H+ => 6-methyl-heptanoyl-ACP + NAD in the cytosol. 6-methyl-trans-hept-2-enoyl-ACP:NAD+ oxidoreductase (A-specific) (EC 1.3.1.0), encoded by WP_014221626.1.
- dATP + H+ + GMP <=> dADP + GDP in the cytosol. guanylate kinase (GMP:dATP), encoded by WP_014222716.1.
- Brachiose + H2O => 2 D-Glucose in the cytosol. Isomaltose 6-alpha-D-glucanohydrolase (EC 3.2.1.10), encoded by WP_014219902.1.
- => RNA transcription in the cytosol. RNA transcription, encoded by (WP_014221082.1 or WP_014221083.1) and WP_014222733.1 and WP_107685633.1 and (WP_041349882.1 or WP_014217201.1) and WP_014220627.1 and (WP_014221082.1 or WP_014221083.1) and WP_014222234.1 and WP_014222201.1.
- (R)-3-hydroxy-cis-dodec-5-enoyl-[acyl-carrier protein] <=> trans-3-cis-5-dodecenoyl-[acyl-carrier protein] + H2O in the cytosol. 3-hydroxyacyl-[acyl-carrier-protein] dehydratase (n-C12:1) (EC 4.2.1.61), encoded by WP_014223092.1.
- two linked disacharide pentapeptide and tetrapeptide murein units (uncrosslinked, middle of chain) + H2O <=> D-Alanine + two linked disacharide tetrapeptide murein units (uncrosslinked, middle of chain) in the cytosol. murein D,D-carboxypeptidase (murein5p4p) (periplasm) (EC 3.4.16.4), encoded by WP_049815657.1 or WP_014220586.1.
- UDP-N-acetylmuramoyl-L-alanyl-D-gamma-glutamyl-meso-2,6-diaminopimelate-D-alanine + H2O <=> UDP-N-acetylmuramoyl-L-alanyl-D-gamma-glutamyl-meso-2-6-diaminopimelate + D-Alanine in the cytosol. UDP-N-acetylmuramoyl-L-alanyl-D-gamma-glutamyl-meso-2,6-diaminopimelate-D-alanine L,D-carboxypeptidase, encoded by WP_014223465.1 or WP_014223466.1.
- two disacharide linked murein units, pentapeptide crosslinked tetrapeptide (A2pm->D-ala) (middle of chain) + H2O <=> D-Alanine + two disacharide linked murein units, tetrapeptide corsslinked tetrapeptide (A2pm->D-ala) (middle of chain) in the cytosol. murein D,D-carboxypeptidase (murein5px4p) (periplasm) (EC 3.4.16.4), encoded by WP_049815657.1 or WP_014220586.1.